De Novo Triacylglycerol Biosynthesis TG(18:1(9Z)/22:0/22:5(7Z,10Z,13Z,16Z,19Z)) (SMP0022227, PW023102)

Organism: Homo sapiens
Category: Metabolic

Reactions and transport
1. NADH + Dihydroxyacetone phosphate + Hydrogen Ion => NAD + Glycerol 3-phosphate; catalysed by Glycerol-3-phosphate dehydrogenase [NAD(+)], cytoplasmic (GPD1)
2. Oleoyl-CoA + Glycerol 3-phosphate => Coenzyme A + LPA(18:1(9Z)/0:0); catalysed by Glycerol-3-phosphate acyltransferase 1, mitochondrial (GPAM)
3. LPA(18:1(9Z)/0:0) + Docosanoyl-CoA => Coenzyme A + PA(18:1(9Z)/22:0); catalysed by 1-acyl-sn-glycerol-3-phosphate acyltransferase alpha (AGPAT1)
4. Water + PA(18:1(9Z)/22:0) => DG(18:1(9Z)/22:0/0:0) + Phosphate; catalysed by Phosphatidate phosphatase LPIN1 (LPIN1)
5. Clupanodonoyl-CoA + DG(18:1(9Z)/22:0/0:0) => Coenzyme A + TG(18:1(9Z)/22:0/22:5(7Z,10Z,13Z,16Z,19Z)); catalysed by Diacylglycerol O-acyltransferase 1 (DGAT1)

Linked pathways
Glycolysis via Dihydroxyacetone phosphate

Proteins
Glycerol-3-phosphate acyltransferase 1, mitochondrial (GPAM, Q9HCL2); Glycerol-3-phosphate dehydrogenase [NAD(+)], cytoplasmic (GPD1, P21695); 1-acyl-sn-glycerol-3-phosphate acyltransferase alpha (AGPAT1, Q99943); Diacylglycerol O-acyltransferase 1 (DGAT1, O75907); Phosphatidate phosphatase LPIN1 (LPIN1, Q14693)

Metabolites
Clupanodonoyl-CoA; Coenzyme A; DG(18:1(9Z)/22:0/0:0); Dihydroxyacetone phosphate; Docosanoyl-CoA; Glycerol 3-phosphate; Hydrogen Ion; LPA(18:1(9Z)/0:0); NAD; NADH; Oleoyl-CoA; PA(18:1(9Z)/22:0); Phosphate; TG(18:1(9Z)/22:0/22:5(7Z,10Z,13Z,16Z,19Z)); Water

Summary
A triglyceride (TG, triacylglycerol, TAG, or triacylglyceride) is an ester derived from glycerol and three fatty acids. Triglycerides are the main constituents of body fat in humans and other animals, as well as vegetable fat. They are also present in the blood to enable the bidirectional transference of adipose fat and blood glucose from the liver, and are a major component of human skin oils. (Wikipedia) De novo biosynthesis of triglycerides is also known as the phosphatidic acid pathway, and it is mainly associated with the liver and adipose tissue. All membrane-localized enzymes are coloured dark green in the image. First, dihydroxyacetone phosphate (or glycerone phosphate) from glycolysis is used by the cytosolic enzyme glycerol-3-phosphate dehydrogenase [NAD(+)] to synthesize sn-glycerol 3-phosphate. Second, the mitochondrial outer membrane enzyme glycerol-3-phosphate acyltransferase esterifies an acyl-group to the sn-1 position of sn-glycerol 3-phosphate to form 1-acyl-sn-glycerol 3-phosphate (lysophosphatidic acid or LPA). The next three steps are localized to the endoplasmic reticulum membrane. The enzyme 1-acyl-sn-glycerol-3-phosphate acyltransferase converts LPA into phosphatidic acid (1,2-diacyl-sn-glycerol 3-phosphate) by esterifying an acyl-group to the sn-2 position of the glycerol backbone. Next, magnesium-dependent phosphatidate phosphatase catalyzes the conversion of phosphatidic acid into diacylglycerol. Last, the enzyme diacylglycerol O-acyltransferase synthesizes triacylglycerol from diacylglycerol and a fatty acyl-CoA.

References
PMID 18238778, PMID 21873652, PMID 16214399, PMID 8944226, PMID 24549054, PMID 7772607, PMID 14702039, PMID 17974005